Sulfur cycle - Caproicibacter fermentans
KEGG pathway cfem01320
Organism: Caproicibacter fermentans (Prokaryotes > Bacteria > Clostridia > Caproicibacter)
The steps and any description are KEGG's general ones. This genome's genes are matched to them by orthology.
Class: Pathway map

Sulfur is one of the six most common chemical elements CHNOPS that constitute living organisms. This map shows a biogeochemical cycle of sulfur compounds and how different microorganisms are responsible for chemical transformations under different environments including atmospheric, hydrospheric and lithospheric environments. Details of chemical reactions and responsible enzymes are shown in map00920 for Sulfur metabolism. Here chemical transformations are represented by KEGG modules, including sulfur reduction from elemental sulfur to hydrogen sulfide by sulfur-reducing bacteria and archaea, sulfide oxidation from hydrogen sulfide to elemental sulfur by sulfur-oxidizing phototrophs, sulfur oxidataion from thiosulfate to sulfate by sulfur-oxidizing chemotrophs, dissimilatory sulfate reduction by sulfate-reducing bacteria and archaea, and assimilatory sulfate reduction by both prokaryotes and eukaryotes excluding animals.

Reactions
* Hydrogen sulfide => L-Cysteine. O-Acetyl-L-serine + Hydrogen sulfide <=> L-Cysteine + Acetate (R00897, EC 2.5.1.47). Catalysed by cysteine synthase: cysK (HCR03_05180), cysK (HCR03_09080).

Modules complete in this genome
* Cysteine biosynthesis, serine => cysteine (M00021)
